1965277.0 (lanl/friendlyNets): Glyoxylate and dicarboxylate metabolism
Organism: Zoogloea sp. LCSB751
13 reactions and 25 genes.
The model file names no subsystems; reactions are grouped by the subsystem or pathway that their identifiers have in BiGG, VMH, KEGG or MetaCyc, so a group may be only a fragment of its pathway.

reaction | equation | compartment | EC | gene rule | PMID
rxn02168_c0: (3R)-3-Hydroxybutanoyl-CoA hydro-lyase | (R)-3-Hydroxybutanoyl-CoA <=> Crotonyl-CoA + H2O | cytosol | 4.2.1.55 | WP_079435767.1 | -
rxn01280_c0: (R)-Glycerate:NAD+ oxidoreductase | Glycerate + NAD <=> Tartronate semialdehyde + NADH + H+ | cytosol | 1.1.1.60 | WP_079433697.1 or WP_079433592.1 | -
rxn01015_c0: hydroxypyruvate aldose-ketose-isomerase | Hydroxypyruvate <=> Tartronate semialdehyde | cytosol | 5.3.1.22 | WP_079435881.1 | -
rxn01281_c0: (R)-Glycerate:NADP+ oxidoreductase | NADP + Glycerate <=> NADPH + H+ + Tartronate semialdehyde | cytosol | 1.1.1.60 | WP_079433697.1 or WP_079433592.1 | -
rxn00336_c0: isocitrate glyoxylate-lyase (succinate-forming) | Isocitrate <=> Succinate + Glyoxalate | cytosol | 4.1.3.1 | WP_079433356.1 | -
rxn00979_c0: glycolaldehyde:NAD+ oxidoreductase | H2O + NAD + Glycolaldehyde => Glycolate + NADH + 2 H+ | cytosol | 1.2.1.21 | WP_079437099.1 or WP_254051080.1 | -
rxn00333_c0: Glycolate:oxygen 2-oxidoreductase | O2 + Glycolate => H2O2 + Glyoxalate | cytosol | 1.1.3.15 | WP_079433912.1 | -
rxn01453_c0: (R)-3-Hydroxybutanoyl-CoA:NADP+ oxidoreductase | NADP + (R)-3-Hydroxybutanoyl-CoA <=> NADPH + H+ + Acetoacetyl-CoA | cytosol | 1.1.1.36 | WP_079436674.1 or WP_079436675.1 | -
rxn00006_c0: hydrogen-peroxide:hydrogen-peroxide oxidoreductase | 2 H2O + O2 => 2 H2O2 | cytosol | 1.11.1.21, 1.11.1.6 | WP_079436147.1 | -
rxn00691_c0: 10-Formyltetrahydrofolate amidohydrolase | H2O + 10-Formyltetrahydrofolate => Formate + H+ + Tetrahydrofolate | cytosol | 3.5.1.10 | WP_079434287.1 or WP_139379642.1 | -
rxn00371_c0: Formate:NAD+ oxidoreductase | NAD + Formate => NADH + CO2 | cytosol | 1.17.1.9, 1.2.1.2 | WP_079437023.1 or WP_139379484.1 or WP_079434589.1 or WP_079434590.1 or WP_079437024.1 or WP_079437025.1 | -
rxn12822_c0: L-Glutamate:ferredoxin oxidoreductase (transaminating) | 2 L-Glutamate + 2 Oxidizedferredoxin <=> 2-Oxoglutarate + L-Glutamine + 2 H+ + 2 Reducedferredoxin | cytosol | 1.4.7.1 | WP_079436823.1 | -
rxn00980_c0: 2-Phosphoglycolate phosphohydrolase | 2-Phosphoglycolate + H2O => Phosphate + Glycolate | cytosol | 3.1.3.18 | WP_079434033.1 or WP_079434033.1 or WP_079435609.1 or WP_079433242.1 or WP_079433979.1 or WP_079433188.1 | -

Genes: WP_079435767.1, WP_079433697.1, WP_079433592.1, WP_079433356.1, WP_079435881.1, WP_079437099.1, WP_254051080.1, WP_079436674.1, WP_079436675.1, WP_079436147.1, WP_079433912.1, WP_079434287.1, WP_139379642.1, WP_079436823.1, WP_079437023.1, WP_139379484.1, WP_079434589.1, WP_079434590.1, WP_079437024.1, WP_079437025.1, WP_079434033.1, WP_079435609.1, WP_079433242.1, WP_079433979.1, WP_079433188.1